One subsystem of 120 (SBRG/bigg_models), a genome-scale metabolic model of an organism or community that the file does not name: 3 reactions and 3 genes.

reaction | equation | compartment | EC | gene rule | PMID
Piperideine dehydrogenase | Piperideine + 2 H2O + NAD+ → H+ + NADH + 5-Aminopentanoate | cytosol | 1.5.1 | c3880 | -
Glutarate-semialdehyde:NAD+ oxidoreductase | 5-Oxopentanoate + H2O + NAD+ ⇌ Glutarate + NADH + 2 H+ | cytosol | 1.2.1.20 | c3209 | -
Glutaryl-CoA synthetase | Glutarate + ATP + CoA → Glutaryl-CoA + Phosphate + ADP | cytosol | 6.2.1.6 | c0806 | -

Genes: c3880, c3209, c0806

Subsystem: Lysine Metabolism